Biosynthesis of secondary metabolites - Micrococcus porci (part 2 of 2)
KEGG pathway mpor01110
Organism: Micrococcus porci (Prokaryotes > Bacteria > Actinomycetota > Micrococcus)
The steps and any description are KEGG's general ones. This genome's genes are matched to them by orthology.

[Further reactions]
* trans,trans-Farnesyl diphosphate <=> di-trans,poly-cis-Undecaprenyl diphosphate. trans,trans-Farnesyl diphosphate + 8 Isopentenyl diphosphate <=> di-trans,poly-cis-Undecaprenyl diphosphate + 8 Diphosphate (R06447, EC 2.5.1.31). Catalysed by undecaprenyl diphosphate synthase: KW076_07915.
* Acyl-carrier protein + Malonyl-CoA <=> Malonyl-[acyl-carrier protein]. Malonyl-CoA + Acyl-carrier protein <=> CoA + Malonyl-[acyl-carrier protein] (R01626, EC 2.3.1.39). Catalysed by [acyl-carrier-protein] S-malonyltransferase: KW076_09645.
* Acetyl-CoA <=> Malonyl-CoA. ATP + Acetyl-CoA + HCO3- <=> ADP + Orthophosphate + Malonyl-CoA (R00742, EC 6.4.1.2). Catalysed by acetyl-CoA/propionyl-CoA/long-chain acyl-CoA carboxylase, biotin carboxylase, biotin carboxyl carrier protein: KW076_04435, KW076_11455.
* Acetaldehyde <=> Acetate. Acetaldehyde + NAD+ + H2O <=> Acetate + NADH + H+ (R00710, EC 1.2.1.3). Catalysed by aldehyde dehydrogenase (NAD+): KW076_01415.
* Acetate <=> Acetyl-CoA. ATP + Acetate + CoA <=> AMP + Diphosphate + Acetyl-CoA (R00235, EC 6.2.1.1). Catalysed by acetyl-CoA synthetase: KW076_00445, acs (KW076_00730), acs (KW076_04905), KW076_12385.
* Propanoyl-CoA + Acetyl-CoA <=> 2-Methylacetoacetyl-CoA. Propanoyl-CoA + Acetyl-CoA <=> CoA + 2-Methylacetoacetyl-CoA (R00927, EC 2.3.1.16). Catalysed by acetyl-CoA acyltransferase: KW076_04295.
* Acetaldehyde <=> Acetate. Acetaldehyde + NADP+ + H2O <=> Acetate + NADPH + H+ (R00711, EC 1.2.1.-). Catalysed by aldehyde dehydrogenase: KW076_02865.
* Malonyl-CoA <=> Dodecanoyl-[acyl-carrier protein]. Malonyl-CoA + Acetyl-CoA <=> Dodecanoyl-[acyl-carrier protein] (R11671). Catalysed by 3-oxoacyl-[acyl-carrier protein] reductase: fabG (KW076_02210), KW076_08170, fabG (KW076_08240); [acyl-carrier-protein] S-malonyltransferase: KW076_09645.
* L-Aspartate <=> Oxaloacetate. L-Aspartate + 2-Oxoglutarate <=> Oxaloacetate + L-Glutamate (R00355, EC 2.6.1.1). Catalysed by aspartate aminotransferase: KW076_05375.
* Pyruvate <=> Phosphoenolpyruvate. ATP + Pyruvate <=> ADP + Phosphoenolpyruvate (R00200, EC 2.7.1.40). Catalysed by pyruvate kinase: KW076_06410, pyk (KW076_08515).
* Pyruvate <=> Acetyl-CoA. Pyruvate + CoA + NAD+ <=> Acetyl-CoA + CO2 + NADH + H+ (R00209, EC 1.2.1.104). Catalysed by pyruvate dehydrogenase E1 component: aceE (KW076_09635); dihydrolipoyl dehydrogenase: lpdA; pyruvate dehydrogenase E2 component (dihydrolipoyllysine-residue acetyltransferase): sucB (KW076_07350).
* Oxaloacetate <=> Phosphoenolpyruvate. GTP + Oxaloacetate <=> GDP + Phosphoenolpyruvate + CO2 (R00431, EC 4.1.1.32). Catalysed by phosphoenolpyruvate carboxykinase (GTP): KW076_00175.
* Oxaloacetate <=> Phosphoenolpyruvate. ITP + Oxaloacetate <=> IDP + Phosphoenolpyruvate + CO2 (R00726, EC 4.1.1.32). Catalysed by phosphoenolpyruvate carboxykinase (GTP): KW076_00175.
* L-Tyrosine <=> 3-(4-Hydroxyphenyl)pyruvate. L-Tyrosine + 2-Oxoglutarate <=> 3-(4-Hydroxyphenyl)pyruvate + L-Glutamate (R00734, EC 2.6.1.1, 2.6.1.9). Catalysed by aspartate aminotransferase: KW076_05375; histidinol-phosphate aminotransferase: KW076_03905, KW076_10620.
* Isopentenyl diphosphate + Geranyl diphosphate <=> 2-cis,6-trans-Farnesyl diphosphate. Geranyl diphosphate + Isopentenyl diphosphate <=> 2-cis,6-trans-Farnesyl diphosphate + Diphosphate (R08528, EC 2.5.1.68). Catalysed by short-chain Z-isoprenyl diphosphate synthase: KW076_11840.
* Dimethylallyl diphosphate <=> tRNA containing 6-isopentenyladenosine. Dimethylallyl diphosphate + tRNA adenine <=> Diphosphate + tRNA containing 6-isopentenyladenosine (R01122, EC 2.5.1.75). Catalysed by tRNA dimethylallyltransferase: miaA (KW076_10670).
* Dimethylallyl diphosphate <=> 1-Hydroxy-2-methyl-2-butenyl 4-diphosphate. Dimethylallyl diphosphate + 2 Oxidized ferredoxin + H2O <=> 1-Hydroxy-2-methyl-2-butenyl 4-diphosphate + 2 Reduced ferredoxin + 2 H+ (R08210, EC 1.17.7.4). Catalysed by 4-hydroxy-3-methylbut-2-en-1-yl diphosphate reductase: KW076_05875.
* L-Valine <=> 3-Methyl-2-oxobutanoic acid. L-Valine + Pyruvate <=> 3-Methyl-2-oxobutanoic acid + L-Alanine (R01215, EC 2.6.1.66). Catalysed by alanine-synthesizing transaminase: KW076_05845.
* 2-Oxoglutarate <=> Succinyl-CoA. 2-Oxoglutarate + CoA + NAD+ <=> Succinyl-CoA + CO2 + NADH + H+ (R08549, EC 1.2.1.105). Catalysed by dihydrolipoyl dehydrogenase: lpdA; multifunctional 2-oxoglutarate metabolism enzyme: KW076_10405.
* L-Glutamate <=> 2-Oxoglutarate. 2 L-Glutamate + NADP+ <=> L-Glutamine + 2-Oxoglutarate + NADPH + H+ (R00114, EC 1.4.1.13). Catalysed by glutamate synthase (NADPH) large chain: gltB (KW076_08525); glutamate synthase (NADPH) small chain: KW076_08520.
* L-Glutamate <=> L-Glutamyl 5-phosphate. ATP + L-Glutamate <=> ADP + L-Glutamyl 5-phosphate (R00239, EC 2.7.2.11). Catalysed by glutamate 5-kinase: proB (KW076_09120).
* L-Glutamate <=> N-Acetyl-L-glutamate. Acetyl-CoA + L-Glutamate <=> CoA + N-Acetyl-L-glutamate (R00259, EC 2.3.1.1). Catalysed by amino-acid N-acetyltransferase: KW076_01175; glutamate N-acetyltransferase / amino-acid N-acetyltransferase: argJ (KW076_06890).
* N-Acetyl-L-glutamate <=> N-Acetyl-L-glutamate 5-phosphate. ATP + N-Acetyl-L-glutamate <=> ADP + N-Acetyl-L-glutamate 5-phosphate (R02649, EC 2.7.2.8). Catalysed by acetylglutamate kinase: argB (KW076_06895).
* Uroporphyrinogen I <=> Coproporphyrinogen I. Uroporphyrinogen I <=> Coproporphyrinogen I + 4 CO2 (R04972, EC 4.1.1.37). Catalysed by uroporphyrinogen decarboxylase: hemE.
* Coproporphyrinogen III <=> Coproporphyrin III. Coproporphyrinogen III + 3 Oxygen <=> Coproporphyrin III + 3 Hydrogen peroxide (R04178, EC 1.3.3.15). Catalysed by protoporphyrinogen/coproporphyrinogen III oxidase: KW076_06455.
* Heme <=> Heme O. Heme + H2O + trans,trans-Farnesyl diphosphate <=> Heme O + Diphosphate (R07411, EC 2.5.1.141). Catalysed by heme o synthase: KW076_08310.
* Heme O <=> Heme A. Heme O + H2O + 2 Acceptor <=> Heme A + 2 Reduced acceptor (R07412, EC 1.17.99.9). Catalysed by heme a synthase: KW076_08305.
* 3-Phospho-D-glycerate <=> 3-Phospho-D-glyceroyl phosphate. ATP + 3-Phospho-D-glycerate <=> ADP + 3-Phospho-D-glyceroyl phosphate (R01512, EC 2.7.2.3). Catalysed by phosphoglycerate kinase: KW076_08350.
* 3-Phospho-D-glycerate <=> 3-Phosphonooxypyruvate. 3-Phospho-D-glycerate + NAD+ <=> 3-Phosphonooxypyruvate + NADH + H+ (R01513, EC 1.1.1.95). Catalysed by D-3-phosphoglycerate dehydrogenase / 2-oxoglutarate reductase: serA (KW076_10005).
* L-Serine <=> Pyruvate. L-Serine <=> Pyruvate + Ammonia (R00220, EC 4.3.1.17, 4.3.1.19). Catalysed by L-serine dehydratase: KW076_00505; threonine dehydratase: ilvA (KW076_11875).
* L-Serine <=> O-Phospho-L-serine. O-Phospho-L-serine + H2O <=> L-Serine + Orthophosphate (R00582, EC 3.1.3.3). Catalysed by phosphoserine phosphatase: serB (KW076_08230); phosphoserine phosphatase: KW076_09090.
* O-Phospho-L-serine <=> 3-Phosphonooxypyruvate. O-Phospho-L-serine + 2-Oxoglutarate <=> 3-Phosphonooxypyruvate + L-Glutamate (R04173, EC 2.6.1.52). Catalysed by phosphoserine aminotransferase: serC (KW076_12310).
* L-Serine <=> L-Cysteine. L-Serine + Hydrogen sulfide <=> L-Cysteine + H2O (R00891, EC 4.2.1.22). Catalysed by cystathionine beta-synthase: KW076_05220.
* L-Serine <=> L-Cystathionine. L-Serine + L-Homocysteine <=> L-Cystathionine + H2O (R01290, EC 4.2.1.22). Catalysed by cystathionine beta-synthase: KW076_05220.
* L-Cystathionine <=> L-Cysteine. L-Cystathionine + H2O <=> L-Cysteine + Ammonia + 2-Oxobutanoate (R01001, EC 4.4.1.1). Catalysed by cystathionine gamma-lyase: KW076_02215.
* 2-(2'-Methylthio)ethylmalic acid <=> 3-(2'-Methylthio)ethylmalic acid (R08620, EC 4.2.1.170). Catalysed by 3-isopropylmalate/(R)-2-methylmalate dehydratase large subunit: leuC.
* 2-Oxo-5-methylthiopentanoic acid <=> Homomethionine. 2-Oxo-5-methylthiopentanoic acid + L-Amino acid <=> Homomethionine + 2-Oxo acid (R08622, EC 2.6.1.-). Catalysed by branched-chain amino acid aminotransferase: KW076_09990.
* L-Homocysteine <=> L-Methionine. 5-Methyltetrahydropteroyltri-L-glutamate + L-Homocysteine <=> Tetrahydropteroyltri-L-glutamate + L-Methionine (R04405, EC 2.1.1.14). Catalysed by 5-methyltetrahydropteroyltriglutamate--homocysteine methyltransferase: KW076_03070.
* D-Glycerate <=> 2-Phospho-D-glycerate. D-Glycerate + ATP <=> 2-Phospho-D-glycerate + ADP (R08572, EC 2.7.1.165). Catalysed by glycerate 2-kinase: KW076_05940.
* 2-Phospho-D-glycerate <=> Phosphoenolpyruvate. 2-Phospho-D-glycerate <=> Phosphoenolpyruvate + H2O (R00658, EC 4.2.1.11). Catalysed by enolase 1/2/3: eno (KW076_03430), eno (KW076_11920).
* 2-Phospho-D-glycerate <=> 3-Phospho-D-glycerate (R01518, EC 5.4.2.11). Catalysed by 2,3-bisphosphoglycerate-dependent phosphoglycerate mutase: KW076_00070, KW076_03450.
* Ammonia <=> L-Glutamine. L-Glutamine + H2O <=> L-Glutamate + Ammonia (R00256, EC 3.5.1.2, 6.3.5.5). Catalysed by glutaminase: glsA (KW076_10980), KW076_12115; carbamoyl-phosphate synthase large subunit: carB; carbamoyl-phosphate synthase small subunit: carA; phosphoribosylformylglycinamidine synthase subunit PurQ / glutaminase: purQ (KW076_00625).
* L-Proline <=> (S)-1-Pyrroline-5-carboxylate. L-Proline + NAD+ <=> (S)-1-Pyrroline-5-carboxylate + NADH + H+ (R01248, EC 1.5.1.2). Catalysed by pyrroline-5-carboxylate reductase: proC (KW076_04985).
* L-Proline <=> (S)-1-Pyrroline-5-carboxylate. L-Proline + NADP+ <=> (S)-1-Pyrroline-5-carboxylate + NADPH + H+ (R01251, EC 1.5.1.2). Catalysed by pyrroline-5-carboxylate reductase: proC.
* ATP + Glycerol <=> ADP + sn-Glycerol 3-phosphate (R00847, EC 2.7.1.30). Catalysed by glycerol kinase: glpK (KW076_02480).
* Links sn-Glycerol 3-phosphate and Glycerol. sn-Glycerol 3-phosphate + H2O <=> Glycerol + Orthophosphate (R00841, EC 3.1.3.21). Catalysed by glycerol-1-phosphatase: KW076_06965.
* Links D-Glyceraldehyde and D-Glycerate. D-Glyceraldehyde + NAD+ + H2O <=> D-Glycerate + NADH + H+ (R01752, EC 1.2.1.3). Catalysed by aldehyde dehydrogenase (NAD+): KW076_01415.
* Phosphatidate <=> CDP-diacylglycerol. CTP + Phosphatidate <=> Diphosphate + CDP-diacylglycerol (R01799, EC 2.7.7.41). Catalysed by phosphatidate cytidylyltransferase: KW076_10880.
* Phosphatidate <=> 1-Acyl-sn-glycerol 3-phosphate. Phosphatidate + CoA <=> 1-Acyl-sn-glycerol 3-phosphate + Acyl-CoA (R02241, EC 2.3.1.51). Catalysed by 1-acyl-sn-glycerol-3-phosphate acyltransferase: KW076_07130, KW076_08385.
* ADP <=> ATP. ATP + NDP <=> ADP + Nucleoside triphosphate (R00331, EC 2.7.4.6). Catalysed by nucleoside-diphosphate kinase: ndk (KW076_09230).
* L-Glutamate 5-semialdehyde <=> L-Glutamyl 5-phosphate. L-Glutamate 5-semialdehyde + Orthophosphate + NADP+ <=> L-Glutamyl 5-phosphate + NADPH + H+ (R03313, EC 1.2.1.41). Catalysed by glutamate-5-semialdehyde dehydrogenase: KW076_09115.
* N-Acetyl-L-glutamate 5-semialdehyde <=> N-Acetyl-L-glutamate 5-phosphate. N-Acetyl-L-glutamate 5-semialdehyde + Orthophosphate + NADP+ <=> N-Acetyl-L-glutamate 5-phosphate + NADPH + H+ (R03443, EC 1.2.1.38). Catalysed by N-acetyl-gamma-glutamyl-phosphate reductase: argC (KW076_06885).
* sn-Glycerol 3-phosphate <=> Glycerone phosphate. sn-Glycerol 3-phosphate + NAD+ <=> Glycerone phosphate + NADH + H+ (R00842, EC 1.1.1.94). Catalysed by glycerol-3-phosphate dehydrogenase (NAD(P)+): KW076_09865.
* sn-Glycerol 3-phosphate <=> Glycerone phosphate. sn-Glycerol 3-phosphate + NADP+ <=> Glycerone phosphate + NADPH + H+ (R00844, EC 1.1.1.94). Catalysed by glycerol-3-phosphate dehydrogenase (NAD(P)+): KW076_09865.
* sn-Glycerol 3-phosphate <=> Glycerone phosphate. sn-Glycerol 3-phosphate + FAD <=> Glycerone phosphate + FADH2 (R00848, EC 1.1.5.3). Catalysed by glycerol-3-phosphate dehydrogenase: KW076_02475.
* D-Ribulose 5-phosphate <=> D-Xylulose 5-phosphate (R01529, EC 5.1.3.1). Catalysed by ribulose-phosphate 3-epimerase: rpe (KW076_08620).
* 2-Polyprenyl-6-methoxy-1,4-benzoquinone <=> 2-Polyprenyl-3-methyl-6-methoxy-1,4-benzoquinone. 2-Polyprenyl-6-methoxy-1,4-benzoquinone + S-Adenosyl-L-methionine <=> 2-Polyprenyl-3-methyl-6-methoxy-1,4-benzoquinone + S-Adenosyl-L-homocysteine (R08774). Catalysed by demethylmenaquinone methyltransferase / 2-methoxy-6-polyprenyl-1,4-benzoquinol methylase: KW076_02535.
* D-Fructose 6-phosphate <=> D-Fructose 1,6-bisphosphate. ATP + D-Fructose 6-phosphate <=> ADP + D-Fructose 1,6-bisphosphate (R00756, EC 2.7.1.11). Catalysed by ATP-dependent phosphofructokinase / diphosphate-dependent phosphofructokinase: KW076_05350.
* D-Fructose 1,6-bisphosphate <=> Glycerone phosphate + D-Glyceraldehyde 3-phosphate (R01068, EC 4.1.2.13). Catalysed by fructose-bisphosphate aldolase, class II: fbaA (KW076_00875).
* D-Glyceraldehyde 3-phosphate <=> Glycerone phosphate (R01015, EC 5.3.1.1). Catalysed by triosephosphate isomerase (TIM): tpiA (KW076_08345).
* D-Glyceraldehyde 3-phosphate <=> 3-Phospho-D-glyceroyl phosphate. D-Glyceraldehyde 3-phosphate + Orthophosphate + NAD+ <=> 3-Phospho-D-glyceroyl phosphate + NADH + H+ (R01061, EC 1.2.1.12, 1.2.1.59). Catalysed by glyceraldehyde 3-phosphate dehydrogenase (phosphorylating): gap (KW076_08355), KW076_09520; glyceraldehyde-3-phosphate dehydrogenase (NAD(P)+) (phosphorylating): KW076_11020.
* D-Glyceraldehyde 3-phosphate <=> 3-Phospho-D-glyceroyl phosphate. D-Glyceraldehyde 3-phosphate + Orthophosphate + NADP+ <=> 3-Phospho-D-glyceroyl phosphate + NADPH + H+ (R01063, EC 1.2.1.59). Catalysed by glyceraldehyde-3-phosphate dehydrogenase (NAD(P)+) (phosphorylating): KW076_11020.
* D-Glyceraldehyde 3-phosphate + D-Fructose 6-phosphate <=> D-Erythrose 4-phosphate + D-Xylulose 5-phosphate. D-Fructose 6-phosphate + D-Glyceraldehyde 3-phosphate <=> D-Erythrose 4-phosphate + D-Xylulose 5-phosphate (R01067, EC 2.2.1.1). Catalysed by transketolase: tkt (KW076_08315).
* D-Glyceraldehyde 3-phosphate + Sedoheptulose 7-phosphate <=> D-Xylulose 5-phosphate + D-Ribose 5-phosphate. Sedoheptulose 7-phosphate + D-Glyceraldehyde 3-phosphate <=> D-Ribose 5-phosphate + D-Xylulose 5-phosphate (R01641, EC 2.2.1.1). Catalysed by transketolase: tkt.
* D-Ribose 5-phosphate <=> 5-Phospho-alpha-D-ribose 1-diphosphate. ATP + D-Ribose 5-phosphate <=> AMP + 5-Phospho-alpha-D-ribose 1-diphosphate (R01049, EC 2.7.6.1). Catalysed by ribose-phosphate pyrophosphokinase: KW076_11680.
* D-Ribose 5-phosphate <=> D-Ribulose 5-phosphate (R01056, EC 5.3.1.6). Catalysed by ribose 5-phosphate isomerase B: KW076_09370.
* D-Glyceraldehyde 3-phosphate + Sedoheptulose 7-phosphate <=> D-Erythrose 4-phosphate + D-Fructose 6-phosphate. Sedoheptulose 7-phosphate + D-Glyceraldehyde 3-phosphate <=> D-Erythrose 4-phosphate + D-Fructose 6-phosphate (R08575, EC 2.2.1.2). Catalysed by transaldolase: tal (KW076_08320).
* D-Fructose 6-phosphate <=> D-Fructose 1,6-bisphosphate. D-Fructose 1,6-bisphosphate + H2O <=> D-Fructose 6-phosphate + Orthophosphate (R00762, EC 3.1.3.11). Catalysed by fructose-1,6-bisphosphatase II: glpX (KW076_11805).
* D-Fructose 6-phosphate <=> D-Fructose 1,6-bisphosphate. Diphosphate + D-Fructose 6-phosphate <=> Orthophosphate + D-Fructose 1,6-bisphosphate (R00764, EC 2.7.1.90). Catalysed by ATP-dependent phosphofructokinase / diphosphate-dependent phosphofructokinase: KW076_05350.
* L-2-Aminoadipate <=> 2-Oxoadipate. L-2-Aminoadipate + 2-Oxoglutarate <=> 2-Oxoadipate + L-Glutamate (R01939, EC 2.6.1.39). Catalysed by 2-aminoadipate transaminase: KW076_08825.
* 2-Oxoadipate <=> Glutaryl-CoA. 2-Oxoadipate + CoA + NAD+ <=> Glutaryl-CoA + CO2 + NADH + H+ (R01933, EC 1.2.1.-). Catalysed by dihydrolipoyl dehydrogenase: lpdA.
* Glutaryl-CoA <=> Crotonoyl-CoA. Glutaryl-CoA + Electron-transferring flavoprotein <=> Crotonoyl-CoA + Reduced electron-transferring flavoprotein + CO2 (R02488, EC 1.3.8.6). Catalysed by glutaryl-CoA dehydrogenase: KW076_00335, KW076_00440, KW076_03695, KW076_04285.
* Indole <=> L-Tryptophan. L-Serine + Indole <=> L-Tryptophan + H2O (R00674, EC 4.2.1.20). Catalysed by tryptophan synthase alpha chain: trpA; tryptophan synthase beta chain: trpB.
* Agmatine <=> N-Carbamoylputrescine. Agmatine + H2O <=> N-Carbamoylputrescine + Ammonia (R01416, EC 3.5.3.12). Catalysed by agmatine deiminase: KW076_04340.
* Propanoyl-CoA <=> (S)-Methylmalonyl-CoA. ATP + Propanoyl-CoA + HCO3- <=> ADP + Orthophosphate + (S)-Methylmalonyl-CoA (R01859, EC 6.4.1.3). Catalysed by acetyl-CoA/propionyl-CoA/long-chain acyl-CoA carboxylase, biotin carboxylase, biotin carboxyl carrier protein: KW076_04435, KW076_11455; propionyl-CoA/long-chain acyl-CoA carboxylase carboxyl transferase subunit: KW076_11435.
* Prephenate <=> 3-(4-Hydroxyphenyl)pyruvate. Prephenate + NAD+ <=> 3-(4-Hydroxyphenyl)pyruvate + CO2 + NADH + H+ (R01728, EC 1.3.1.12). Catalysed by prephenate dehydrogenase: KW076_07050.
* Isocitrate <=> Oxalosuccinate. Isocitrate + NADP+ <=> Oxalosuccinate + NADPH + H+ (R01899, EC 1.1.1.42). Catalysed by isocitrate dehydrogenase: KW076_12135.
* Oxalosuccinate <=> 2-Oxoglutarate. Oxalosuccinate <=> 2-Oxoglutarate + CO2 (R00268, EC 1.1.1.42). Catalysed by isocitrate dehydrogenase: KW076_12135.
* (S)-Malate <=> Oxaloacetate. (S)-Malate + Quinone <=> Oxaloacetate + Hydroquinone (R00361, EC 1.1.5.4). Catalysed by malate dehydrogenase (quinone): KW076_10055.
* (S)-Malate <=> Fumarate. (S)-Malate <=> Fumarate + H2O (R01082, EC 4.2.1.2). Catalysed by fumarate hydratase, class II: KW076_11820.
* D-Glucose 1-phosphate <=> alpha-D-Glucose 6-phosphate (R00959, EC 5.4.2.2). Catalysed by phosphoglucomutase: pgm (KW076_01410).
* alpha-D-Glucose 6-phosphate <=> beta-D-Glucose 6-phosphate (R02739, EC 5.3.1.9). Catalysed by glucose-6-phosphate isomerase: KW076_08325.
* beta-D-Glucose 6-phosphate <=> D-Glucono-1,5-lactone 6-phosphate. beta-D-Glucose 6-phosphate + NADP+ <=> D-Glucono-1,5-lactone 6-phosphate + NADPH + H+ (R02736, EC 1.1.1.363, 1.1.1.49). Catalysed by glucose-6-phosphate 1-dehydrogenase: KW076_05080, zwf (KW076_08330).
* 6-Phospho-D-gluconate <=> D-Ribulose 5-phosphate. 6-Phospho-D-gluconate + NADP+ <=> D-Ribulose 5-phosphate + CO2 + NADPH + H+ (R01528, EC 1.1.1.44). Catalysed by 6-phosphogluconate dehydrogenase: gndA (KW076_09570).
* 6-Phospho-D-gluconate <=> D-Ribulose 5-phosphate. 6-Phospho-D-gluconate + NAD+ <=> D-Ribulose 5-phosphate + CO2 + NADH + H+ (R10221, EC 1.1.1.343). Catalysed by 6-phosphogluconate dehydrogenase: gndA.
* beta-D-Glucose 6-phosphate <=> D-Glucono-1,5-lactone 6-phosphate. beta-D-Glucose 6-phosphate + NAD+ <=> D-Glucono-1,5-lactone 6-phosphate + NADH + H+ (R10907, EC 1.1.1.363). Catalysed by glucose-6-phosphate 1-dehydrogenase: KW076_05080, zwf.
* alpha-D-Glucose 6-phosphate <=> beta-D-Fructose 6-phosphate (R02740, EC 5.3.1.9). Catalysed by glucose-6-phosphate isomerase: KW076_08325.
* alpha-D-Glucose 6-phosphate <=> D-Fructose 6-phosphate (R13199, EC 5.3.1.9). Catalysed by glucose-6-phosphate isomerase: KW076_08325.
* D-Glucose 1-phosphate <=> D-Glucose 6-phosphate (R08639, EC 5.4.2.2). Catalysed by phosphoglucomutase: pgm.
* D-Glucose 6-phosphate <=> D-Glucose. ATP + D-Glucose <=> ADP + D-Glucose 6-phosphate (R00299, EC 2.7.1.2). Catalysed by glucokinase: KW076_07120.
* D-Gluconic acid <=> 6-Phospho-D-gluconate. ATP + D-Gluconic acid <=> ADP + 6-Phospho-D-gluconate (R01737, EC 2.7.1.12). Catalysed by gluconokinase: KW076_05880.
* D-Glucose 6-phosphate <=> D-Fructose 6-phosphate (R00771, EC 5.3.1.9). Catalysed by glucose-6-phosphate isomerase: KW076_08325.
* D-Glucose 6-phosphate <=> 1D-myo-Inositol 3-phosphate (R07324, EC 5.5.1.4). Catalysed by myo-inositol-1-phosphate synthase: KW076_01965.
* 1D-myo-Inositol 3-phosphate <=> myo-Inositol. 1D-myo-Inositol 3-phosphate + H2O <=> myo-Inositol + Orthophosphate (R01187, EC 3.1.3.25). Catalysed by myo-inositol-1(or 4)-monophosphatase: KW076_11405, KW076_12215.
* Starch <=> D-Glucose 1-phosphate. Starch + Orthophosphate <=> Amylose + D-Glucose 1-phosphate (R02111, EC 2.4.1.1). Catalysed by 4-alpha-glucanotransferase: malQ (KW076_08160).
* L-Homoserine <=> O-Succinyl-L-homoserine. Succinyl-CoA + L-Homoserine <=> CoA + O-Succinyl-L-homoserine (R01777, EC 2.3.1.46). Catalysed by homoserine O-acetyltransferase/O-succinyltransferase: KW076_11340.
* O-Succinyl-L-homoserine <=> Succinate + L-Cystathionine. O-Succinyl-L-homoserine + L-Cysteine <=> L-Cystathionine + Succinate (R03260, EC 2.5.1.48). Catalysed by cystathionine gamma-synthase: KW076_03060, KW076_05225.
* Succinate <=> Succinyl-CoA. ATP + Succinate + CoA <=> ADP + Orthophosphate + Succinyl-CoA (R00405, EC 6.2.1.5). Catalysed by succinyl-CoA synthetase alpha subunit: sucD (KW076_12270); succinyl-CoA synthetase beta subunit: sucC (KW076_12275).
* Succinate <=> Fumarate. Quinone + Succinate <=> Hydroquinone + Fumarate (R02164, EC 1.3.5.1). Catalysed by succinate dehydrogenase flavoprotein subunit: sdhA (KW076_11990); succinate dehydrogenase iron-sulfur subunit: KW076_11995; succinate dehydrogenase cytochrome b subunit: sdhC (KW076_11980); succinate dehydrogenase membrane anchor subunit: KW076_11985.
* Succinate <=> Succinyl-CoA. Succinyl-CoA + Acetate <=> Acetyl-CoA + Succinate (R10343, EC 2.8.3.18). Catalysed by succinyl-CoA:acetate CoA-transferase: KW076_06050.
* L-Threonine <=> Glycine. L-Threonine <=> Glycine + Acetaldehyde (R00751, EC 4.1.2.48). Catalysed by threonine aldolase: KW076_07560.
* L-Threonine <=> 2-Oxobutanoate. L-Threonine <=> 2-Oxobutanoate + Ammonia (R00996, EC 4.3.1.19). Catalysed by threonine dehydratase: ilvA.
* Fe-coproporphyrin III <=> Coproporphyrin III. Fe-coproporphyrin III + 2 H+ <=> Coproporphyrin III + Fe2+ (R11329, EC 4.99.1.9). Catalysed by protoporphyrin/coproporphyrin ferrochelatase: KW076_06465.
* Aminofructose 6-phosphate <=> Iminoerythrose 4-phosphate. Aminofructose 6-phosphate + D-Ribose 5-phosphate <=> Iminoerythrose 4-phosphate + Sedoheptulose 7-phosphate (R06590, EC 2.2.1.1). Catalysed by transketolase: tkt.
* AMP <=> ADP. ATP + AMP <=> 2 ADP (R00127, EC 2.7.4.3). Catalysed by adenylate kinase: KW076_05565.
* IMP <=> 1-(5'-Phosphoribosyl)-5-formamido-4-imidazolecarboxamide. IMP + H2O <=> 1-(5'-Phosphoribosyl)-5-formamido-4-imidazolecarboxamide (R01127, EC 3.5.4.10). Catalysed by phosphoribosylaminoimidazolecarboxamide formyltransferase / IMP cyclohydrolase: purH (KW076_12150).
* IMP <=> Xanthosine 5'-phosphate. IMP + NAD+ + H2O <=> Xanthosine 5'-phosphate + NADH + H+ (R01130, EC 1.1.1.205). Catalysed by IMP dehydrogenase: guaB (KW076_05775), KW076_05780.
* Xanthosine 5'-phosphate <=> Xanthine. Xanthosine 5'-phosphate + Diphosphate <=> Xanthine + 5-Phospho-alpha-D-ribose 1-diphosphate (R02142, EC 2.4.2.8). Catalysed by hypoxanthine phosphoribosyltransferase: hpt (KW076_01315).
* Xanthosine 5'-phosphate <=> Xanthosine. Xanthosine 5'-phosphate + H2O <=> Xanthosine + Orthophosphate (R02719, EC 3.1.3.5). Catalysed by 5'-nucleotidase: KW076_00120.
* Xanthosine <=> Xanthine. Xanthosine + H2O <=> Xanthine + D-Ribose (R02143, EC 3.2.2.1). Catalysed by purine nucleosidase: KW076_10970.
* Xanthosine <=> Xanthine. Xanthosine + Orthophosphate <=> Xanthine + alpha-D-Ribose 1-phosphate (R02297, EC 2.4.2.1). Catalysed by purine-nucleoside phosphorylase: KW076_11475.
* Sulfate <=> Adenylyl sulfate. ATP + Sulfate <=> Diphosphate + Adenylyl sulfate (R00529, EC 2.7.7.4). Catalysed by sulfate adenylyltransferase subunit 1: KW076_09275; sulfate adenylyltransferase subunit 2: cysD (KW076_09280).
* Ethanol <=> Acetaldehyde. Ethanol + NAD+ <=> Acetaldehyde + NADH + H+ (R00754, EC 1.1.1.1). Catalysed by alcohol dehydrogenase, propanol-preferring: adhP (KW076_02870), KW076_04465.
* 5-Phosphoribosylamine <=> 5-Phospho-alpha-D-ribose 1-diphosphate. 5-Phosphoribosylamine + Diphosphate + L-Glutamate <=> L-Glutamine + 5-Phospho-alpha-D-ribose 1-diphosphate + H2O (R01072, EC 2.4.2.14). Catalysed by amidophosphoribosyltransferase: purF (KW076_04785).
* L-Leucine <=> 4-Methyl-2-oxopentanoate. L-Leucine + 2-Oxoglutarate <=> 4-Methyl-2-oxopentanoate + L-Glutamate (R01090, EC 2.6.1.42). Catalysed by branched-chain amino acid aminotransferase: KW076_09990.
* Butanoyl-CoA <=> Crotonoyl-CoA. Butanoyl-CoA + FAD <=> FADH2 + Crotonoyl-CoA (R01175, EC 1.3.3.6). Catalysed by acyl-CoA oxidase: KW076_08185.
* alpha-D-Glucose <=> beta-D-Glucose (R01602, EC 5.1.3.3). Catalysed by aldose 1-epimerase: KW076_11885.
* beta-D-Glucose <=> beta-D-Glucose 6-phosphate. ATP + beta-D-Glucose <=> ADP + beta-D-Glucose 6-phosphate (R01600, EC 2.7.1.2). Catalysed by glucokinase: KW076_07120.
* beta-D-Glucose <=> beta-D-Glucose 6-phosphate. Polyphosphate + beta-D-Glucose <=> Polyphosphate + beta-D-Glucose 6-phosphate (R02187, EC 2.7.1.63). Catalysed by polyphosphate glucokinase: KW076_07280.
* Apo-[acyl-carrier protein] <=> Acyl-carrier protein. CoA + Apo-[acyl-carrier protein] <=> Adenosine 3',5'-bisphosphate + Acyl-carrier protein (R01625, EC 2.7.8.7). Catalysed by holo-[acyl-carrier protein] synthase: KW076_05670.
* alpha-D-Glucose <=> alpha-D-Glucose 6-phosphate. ATP + alpha-D-Glucose <=> ADP + alpha-D-Glucose 6-phosphate (R01786, EC 2.7.1.2). Catalysed by glucokinase: KW076_07120.
* (S)-3-Hydroxybutanoyl-CoA <=> Acetoacetyl-CoA. (S)-3-Hydroxybutanoyl-CoA + NAD+ <=> Acetoacetyl-CoA + NADH + H+ (R01975, EC 1.1.1.35). Catalysed by 3-hydroxyacyl-CoA dehydrogenase / enoyl-CoA hydratase / 3-hydroxybutyryl-CoA epimerase: KW076_03685.
* alpha-D-Glucose <=> alpha-D-Glucose 6-phosphate. Polyphosphate + alpha-D-Glucose <=> Polyphosphate + alpha-D-Glucose 6-phosphate (R02189, EC 2.7.1.63). Catalysed by polyphosphate glucokinase: KW076_07280.
* N-Acetylornithine <=> N-Acetyl-L-glutamate 5-semialdehyde. N-Acetylornithine + 2-Oxoglutarate <=> N-Acetyl-L-glutamate 5-semialdehyde + L-Glutamate (R02283, EC 2.6.1.11). Catalysed by acetylornithine/N-succinyldiaminopimelate aminotransferase: KW076_06900.
* (R,R)-Butane-2,3-diol <=> (R)-Acetoin. (R,R)-Butane-2,3-diol + NAD+ <=> (R)-Acetoin + NADH + H+ (R02946, EC 1.1.1.4). Catalysed by (R,R)-butanediol dehydrogenase / meso-butanediol dehydrogenase / diacetyl reductase: KW076_10490.
* (S)-3-Hydroxybutanoyl-CoA <=> Crotonoyl-CoA. (S)-3-Hydroxybutanoyl-CoA <=> Crotonoyl-CoA + H2O (R03026, EC 4.2.1.17). Catalysed by enoyl-CoA hydratase: KW076_00470; 3-hydroxyacyl-CoA dehydrogenase / enoyl-CoA hydratase / 3-hydroxybutyryl-CoA epimerase: KW076_03685.
* Links (S)-2-Methylbutanoyl-CoA and CoA. (S)-2-Methylbutanoyl-CoA + Enzyme N6-(dihydrolipoyl)lysine <=> CoA + [Dihydrolipoyllysine-residue (2-methylpropanoyl)transferase] S-(2-methylbutanoyl)dihydrolipoyllysine (R03174, EC 2.3.1.168). Catalysed by 2-oxoisovalerate dehydrogenase E2 component (dihydrolipoyl transacylase): KW076_05120, KW076_10855.
* 5-Phosphoribosylamine <=> 5'-Phosphoribosylglycinamide. ATP + 5-Phosphoribosylamine + Glycine <=> ADP + Orthophosphate + 5'-Phosphoribosylglycinamide (R04144, EC 6.3.4.13). Catalysed by phosphoribosylamine---glycine ligase: purD (KW076_04840).
* 5'-Phosphoribosylglycinamide <=> 5'-Phosphoribosyl-N-formylglycinamide. 10-Formyltetrahydrofolate + 5'-Phosphoribosylglycinamide <=> Tetrahydrofolate + 5'-Phosphoribosyl-N-formylglycinamide (R04325, EC 2.1.2.2). Catalysed by phosphoribosylglycinamide formyltransferase 1: purN (KW076_12170).
* 5'-Phosphoribosyl-N-formylglycinamide <=> 2-(Formamido)-N1-(5'-phosphoribosyl)acetamidine. ATP + 5'-Phosphoribosyl-N-formylglycinamide + L-Glutamine + H2O <=> ADP + Orthophosphate + 2-(Formamido)-N1-(5'-phosphoribosyl)acetamidine + L-Glutamate (R04463, EC 6.3.5.3). Catalysed by phosphoribosylformylglycinamidine synthase subunit PurS: purS (KW076_00620); phosphoribosylformylglycinamidine synthase subunit PurQ / glutaminase: purQ; phosphoribosylformylglycinamidine synthase subunit PurL: purL (KW076_00630).
* 2-(Formamido)-N1-(5'-phosphoribosyl)acetamidine <=> Aminoimidazole ribotide. ATP + 2-(Formamido)-N1-(5'-phosphoribosyl)acetamidine <=> ADP + Orthophosphate + Aminoimidazole ribotide (R04208, EC 6.3.3.1). Catalysed by phosphoribosylformylglycinamidine cyclo-ligase: purM (KW076_04780).
* Aminoimidazole ribotide <=> 5-Carboxyamino-1-(5-phospho-D-ribosyl)imidazole. ATP + Aminoimidazole ribotide + HCO3- <=> ADP + Orthophosphate + 5-Carboxyamino-1-(5-phospho-D-ribosyl)imidazole (R07404, EC 6.3.4.18). Catalysed by 5-(carboxyamino)imidazole ribonucleotide synthase: KW076_11785.
* 5-Carboxyamino-1-(5-phospho-D-ribosyl)imidazole <=> 1-(5-Phospho-D-ribosyl)-5-amino-4-imidazolecarboxylate (R07405, EC 5.4.99.18). Catalysed by 5-(carboxyamino)imidazole ribonucleotide mutase: purE (KW076_11790).
* 1-(5'-Phosphoribosyl)-5-amino-4-(N-succinocarboxamide)-imidazole <=> 1-(5'-Phosphoribosyl)-5-amino-4-imidazolecarboxamide. 1-(5'-Phosphoribosyl)-5-amino-4-(N-succinocarboxamide)-imidazole <=> Fumarate + 1-(5'-Phosphoribosyl)-5-amino-4-imidazolecarboxamide (R04559, EC 4.3.2.2). Catalysed by adenylosuccinate lyase: purB (KW076_03770).
* 1-(5'-Phosphoribosyl)-5-amino-4-imidazolecarboxamide <=> 1-(5'-Phosphoribosyl)-5-formamido-4-imidazolecarboxamide. 10-Formyltetrahydrofolate + 1-(5'-Phosphoribosyl)-5-amino-4-imidazolecarboxamide <=> Tetrahydrofolate + 1-(5'-Phosphoribosyl)-5-formamido-4-imidazolecarboxamide (R04560, EC 2.1.2.3). Catalysed by phosphoribosylaminoimidazolecarboxamide formyltransferase / IMP cyclohydrolase: purH.
* (2S,3S)-3-Hydroxy-2-methylbutanoyl-CoA <=> 2-Methylacetoacetyl-CoA. (2S,3S)-3-Hydroxy-2-methylbutanoyl-CoA + NAD+ <=> 2-Methylacetoacetyl-CoA + NADH + H+ (R04203, EC 1.1.1.35). Catalysed by 3-hydroxyacyl-CoA dehydrogenase / enoyl-CoA hydratase / 3-hydroxybutyryl-CoA epimerase: KW076_03685.
* (2S,3S)-3-Hydroxy-2-methylbutanoyl-CoA <=> 2-Methylbut-2-enoyl-CoA. (2S,3S)-3-Hydroxy-2-methylbutanoyl-CoA <=> 2-Methylbut-2-enoyl-CoA + H2O (R04204, EC 4.2.1.17). Catalysed by enoyl-CoA hydratase: KW076_00470; 3-hydroxyacyl-CoA dehydrogenase / enoyl-CoA hydratase / 3-hydroxybutyryl-CoA epimerase: KW076_03685.
* 2-Octaprenyl-6-methoxy-1,4-benzoquinone <=> 2-Octaprenyl-3-methyl-6-methoxy-1,4-benzoquinone. 2-Octaprenyl-6-methoxy-1,4-benzoquinone + S-Adenosyl-L-methionine <=> 2-Octaprenyl-3-methyl-6-methoxy-1,4-benzoquinone + S-Adenosyl-L-homocysteine (R04990). Catalysed by demethylmenaquinone methyltransferase / 2-methoxy-6-polyprenyl-1,4-benzoquinol methylase: KW076_02535.
* meso-2,3-Butanediol <=> (S)-Acetoin. meso-2,3-Butanediol + NAD+ <=> (S)-Acetoin + NADH + H+ (R10504, EC 1.1.1.-). Catalysed by (R,R)-butanediol dehydrogenase / meso-butanediol dehydrogenase / diacetyl reductase: KW076_10490.
* Very-long-chain acyl-CoA <=> Very-long-chain alpha-carboxyacyl-CoA. ATP + Very-long-chain acyl-CoA + HCO3- <=> ADP + Orthophosphate + Very-long-chain alpha-carboxyacyl-CoA (R13256, EC 6.4.1.-). Catalysed by acetyl-CoA/propionyl-CoA/long-chain acyl-CoA carboxylase, biotin carboxylase, biotin carboxyl carrier protein: KW076_04435, KW076_11455; propionyl-CoA/long-chain acyl-CoA carboxylase carboxyl transferase subunit: KW076_11435.
* UDP-glucose <=> D-Glucose 1-phosphate. UTP + D-Glucose 1-phosphate <=> Diphosphate + UDP-glucose (R00289, EC 2.7.7.9). Catalysed by UTP--glucose-1-phosphate uridylyltransferase: galU (KW076_09820).
* D-Fructose <=> D-Fructose 6-phosphate. ATP + D-Fructose <=> ADP + D-Fructose 6-phosphate (R00760, EC 2.7.1.4). Catalysed by fructokinase: KW076_01500.
* Sucrose <=> D-Fructose. Sucrose + H2O <=> D-Fructose + D-Glucose (R00801, EC 3.2.1.20). Catalysed by alpha-glucosidase: KW076_00935.
* (S)-3-Methyl-2-oxopentanoic acid + Enzyme N6-(lipoyl)lysine <=> [Dihydrolipoyllysine-residue (2-methylpropanoyl)transferase] S-(2-methylbutanoyl)dihydrolipoyllysine + CO2 (R04225, EC 1.2.4.4). Catalysed by 2-oxoisovalerate dehydrogenase E1 component subunit alpha: KW076_05110, KW076_10865; 2-oxoisovalerate dehydrogenase E1 component subunit beta: KW076_05115, KW076_10860.
* Enzyme N6-(dihydrolipoyl)lysine + NAD+ <=> Enzyme N6-(lipoyl)lysine + NADH + H+ (R07618, EC 1.8.1.4). Catalysed by dihydrolipoyl dehydrogenase: lpdA.

[Modules complete in this genome]
* Valine/isoleucine biosynthesis, pyruvate => valine / 2-oxobutanoate => isoleucine (M00019)
* Cysteine biosynthesis, serine => cysteine (M00021)
* C10-C20 isoprenoid biosynthesis, bacteria (M00364)
* C10-C20 isoprenoid biosynthesis, archaea (M00365)
* Histidine biosynthesis, PRPP => histidine (M00026)
* Glyoxylate cycle (M00012)
* Threonine biosynthesis, aspartate => homoserine => threonine (M00018)
* Leucine biosynthesis, 2-oxoisovalerate => 2-oxoisocaproate (M00432)
* dTDP-L-Rha biosynthesis, Glc-1P => dTDP-L-Rha (M00793)

[Related pathways]
* Glycolysis / Gluconeogenesis; Citrate cycle (TCA cycle); Pentose phosphate pathway; Ascorbate and aldarate metabolism; Ubiquinone and other terpenoid-quinone biosynthesis; Arginine biosynthesis; Purine metabolism; Alanine, aspartate and glutamate metabolism; Glycine, serine and threonine metabolism; Monobactam biosynthesis; Cysteine and methionine metabolism; Valine, leucine and isoleucine degradation; Valine, leucine and isoleucine biosynthesis; Lysine biosynthesis; Carbapenem biosynthesis; Histidine metabolism; Tryptophan metabolism; Phenylalanine, tyrosine and tryptophan biosynthesis; Novobiocin biosynthesis; Starch and sucrose metabolism; Streptomycin biosynthesis; Polyketide sugar unit biosynthesis; Acarbose and validamycin biosynthesis; Glycerophospholipid metabolism; alpha-Linolenic acid metabolism; Glyoxylate and dicarboxylate metabolism; Butanoate metabolism; Riboflavin metabolism; Pantothenate and CoA biosynthesis; Porphyrin metabolism; Terpenoid backbone biosynthesis; Biosynthesis of various antibiotics
